1496.5105.PATRIC.KEGGprot.bhi (csbl/cdifficile_diet_interactions): Tyrosine metabolism
Organism: an organism or community that the file does not name
5 reactions and 7 genes.
The model file names no subsystems; reactions are grouped by the subsystem or pathway that their identifiers have in BiGG, VMH, KEGG or MetaCyc, so a group may be only a fragment of its pathway.
Identifiers like toc:Toce_0214 are KEGG genes, often of other species, which seem to stand in for this genome's matching genes.

1. 3,4-Dihydroxyphenylglycolaldehyde Reductase, EC 1.1.1.1
   3,4-Dihydroxymandelaldehyde + NADH + H+ <-> 3,4-Dihydroxyphenylethyleneglycol + NAD  (cytosol)
   Genes: toc:Toce_0214 or pdc:CDIF630_03291 or phy:AJ81_06075 or pdc:CDIF630_03250 or cdf:CD630_03340

2. 3-Fumarylpyruvate Fumarylhydrolase, EC 3.7.1.-, 3.7.1.20, 3.7.1.5
   3-Fumarylpyruvate + H2O -> Pyruvate + H+ + Fumarate  (cytosol)
   Genes: aqt:FN924_17550 or gej:A0V43_04730

3. Homogentisate 1,2-dioxygenase, EC 1.13.11.5
   O2 + Homogentisate -> 4-Maleylacetoacetate + H+  (cytosol)

4. 4-Maleylacetoacetate cis-trans-isomerase, EC 5.2.1.2
   4-Maleylacetoacetate <-> Fumarylacetoacetate  (cytosol)

5. 4-Fumarylacetoacetate Fumarylhydrolase, EC 3.7.1.2
   Fumarylacetoacetate + H2O -> H+ + Fumarate + Acetoacetate  (cytosol)